One subsystem of Path2Models BMID000000140891, a genome-scale metabolic model of Akkermansia muciniphila (strain ATCC BAA-835): 6 reactions and 6 genes.
The model assigns no subsystems; reactions are grouped by the KEGG pathway of their KEGG reaction, so a group may be only a fragment of its pathway. Arrows are two-way because the pipeline did not curate directions.

1. R02670, EC 1.11.1.21, 1.11.1.6
   2 H(+) + 2 hydrogen peroxide + 2 superoxide + Cinnavalininate <=> 2 3-hydroxyanthranilate + 4 dioxygen  (intracellular)
   Genes: Amuc_2070
   KEGG R02670

2. 2-oxoadipate dehydrogenase complex, EC 1.2.1.52, 1.2.4.2, 1.8.1.4, 2.3.1.61
   CoA + 2-oxoadipate(2-) + NAD(+) <=> NADH(2-) + CO(2) + glutaryl-CoA(5-)  (intracellular)
   Genes: Amuc_1693
   KEGG R01933

3. L-tryptophan indole-lyase (deaminating; pyruvate-forming), EC 4.1.99.1
   H2O + L-tryptophan zwitterion <=> NH4(+) + pyruvate + indole  (intracellular)
   Genes: Amuc_1995 or MetaCyc_GHZ7_2052_MONOMER
   KEGG R00673

4. 3-Indoleacetonitrile aminohydrolase, EC 3.5.5.1
   H(+) + indole-3-acetonitrile + 2 H2O <=> H(+) + NH4(+) + indole-3-acetate  (intracellular)
   Genes: MetaCyc_GHZ7_2179_MONOMER
   KEGG R03093

5. Indole-3-acetamide amidohydrolase, EC 3.5.1.4
   H2O + indole-3-acetamide <=> NH4(+) + indole-3-acetate  (intracellular)
   Genes: MetaCyc_GHZ7_1836_MONOMER
   KEGG R03096

6. R04293
   H2O + quinolinate(2-) <=> cis,cis-2-amino-3-(3-oxoprop-1-enyl)but-2-enedioate  (intracellular)
   KEGG R04293

Genes: Amuc_2070, Amuc_1693, Amuc_1995, MetaCyc_GHZ7_2052_MONOMER, MetaCyc_GHZ7_2179_MONOMER, MetaCyc_GHZ7_1836_MONOMER

Subsystem: Tryptophan metabolism